Cardiolipin Biosynthesis CL(14:1(9Z)/15:1(9Z)/15:1(11Z)/22:0) (SMP0010051, PW010909)

Organism: Saccharomyces cerevisiae
Category: Metabolite Pathway / Metabolic

Summary
The biosynthesis of cardiolipin (CL) begins in the endoplasmic reticulum. Glycerone phosphate interacts with an NADPH resulting in the release of NADP and glycerol 3-phosphate. Glycerol 3-phosphate reacts with glycerol-3-phosphate O-acyltransferase resulting in the release of 1-acyl-sn-glycerol 3-phosphate (lysophosphatidic acid or LysoPA). The resulting compound reacts with an acyl-CoA via lysophosphatidate acyltransferase, resulting in the release of a phosphatidic acid (PA or 1,2-diacyl-sn-glycerol 3-phosphate). Phosphatidic acid is transported to the mitochondrial outer membrane. Once in, it gets transported into the mitochondrial inner membrane. The phosphatidic acid reacts with cytidine triphosphate through a phosphatidate cytidyltransferase resulting in the release of a CDP-diacylglycerol (CDP-DG). The resulting compound reacts with a glycerol 3-phosphate through a CDP-diacylglycerol-glycerol-3-phosphate 3-phosphatidyltransferase resulting in the release of cytidine monophosphate and phosphatidylglycerophosphate (PGP). PGP reacts with phosphatidylglycerophosphatase GEP4 resulting in the release of phosphatidylglycerol (PG). PG reacts with a CDP-DG through a cardiolipin synthase resulting in the release of CL and cytidine monophosphate. Cardiolipin remodelling begins with the removal of an acyl chain to form 1-monolysocardiolipin (1-MLCL) via the lipase Cld1p. This is followed by the enzyme Taz1p transferring an acyl chain from a phospholipid (e.g. phosphatidylcholine) to reform cardiolipin.

Steps
1. Hydrogen Ion + Glycerone phosphate + NADPH => NADP + Glycerol 3-phosphate
2. (2E)-Hexadecenoyl-CoA + Glycerol 3-phosphate => Coenzyme A + 1-palmitoylglycerol 3-phosphate; catalysed by Glycerol-3-phosphate O-acyltransferase (GPT2, SCT1)
3. Palmityl-CoA + 1-palmitoylglycerol 3-phosphate => Coenzyme A + PA(14:1(9Z)/15:1(9Z)); catalysed by oleoyl-CoA: lysophosphatidate acyltransferase (LOA1, ALE1, TGL4, SLC1, TGL5)
4. Transport: PA(14:1(9Z)/15:1(9Z)) [Mitochondrial Outer Membrane] => PA(14:1(9Z)/15:1(9Z)) [Inner Membrane]; transporter: Ups1/Mdm35p heterodimer (UPS1, MDM35)
5. Transport: PA(14:1(9Z)/15:1(9Z)) [Endoplasmic Reticulum] => PA(14:1(9Z)/15:1(9Z)) [Mitochondrial Outer Membrane]; transporter: ERMES COMPLEX (MMM1, MDM12, MDM10, MDM34)
6. Cytidine triphosphate + PA(14:1(9Z)/15:1(9Z)) + Hydrogen Ion => Pyrophosphate + CDP-DG(14:1(9Z)/15:1(9Z)); catalysed by Phosphatidate cytidylyltransferase (CDS1, TAM41); EC 2.7.7.41
7. Glycerol 3-phosphate + CDP-DG(14:1(9Z)/15:1(9Z)) => Cytidine monophosphate + PGP(16:0/16:0) + Hydrogen Ion; catalysed by CDP-diacylglycerol--glycerol-3-phosphate 3-phosphatidyltransferase (PGS1); EC 2.7.8.5
8. Water + PGP(16:0/16:0) => PG(16:0/16:0) + Phosphate; catalysed by Phosphatidylglycerophosphatase GEP4, mitochondrial (GEP4); EC 3.1.3.27
9. PG(16:0/16:0) + CDP-DG(15:1(11Z)/22:0) => Cytidine monophosphate + Hydrogen Ion + CL(14:1(9Z)/15:1(9Z)/15:1(11Z)/22:0); catalysed by Cardiolipin synthase (CMP-forming) (CRD1); EC 2.7.8.41
10. CL(14:1(9Z)/15:1(9Z)/15:1(11Z)/22:0) => CL(14:1(9Z)/15:1(9Z)/15:1(11Z)/22:0) (the change is not specified)
11. CL(14:1(9Z)/15:1(9Z)/15:1(11Z)/22:0) => 1-MLCL(0:0/16:0/16:0/16:0); catalysed by lipase Cldp1 (CENPK1137D_3078)
12. 1-MLCL(0:0/16:0/16:0/16:0) => 2-MLCL(16:0/16:0/16:0/0:0)
13. 2-MLCL(16:0/16:0/16:0/0:0) => 2-MLCL(16:0/16:0/16:0/0:0) (the change is not specified)
14. 2-MLCL(16:0/16:0/16:0/0:0) => CL(14:1(9Z)/15:1(9Z)/15:1(11Z)/22:0); catalysed by transacylase Taz1p (CENPK1137D_1833)

Proteins
Glycerol-3-phosphate O-acyltransferase 2 (GPT2, P36148); Glycerol-3-phosphate O-acyltransferase 1 (SCT1, P32784); acyl-CoA:lyso-phospholipid acyltransferase (ALE1, Q08548); Probable 1-acyl-sn-glycerol-3-phosphate acyltransferase (SLC1, P33333); Lipase 4 (TGL4, P36165); Lysophosphatidic acid:oleoyl-CoA acyltransferase 1 (LOA1, Q06508); Lipase 5 (TGL5, Q12043); CDP-diacylglycerol--glycerol-3-phosphate 3-phosphatidyltransferase (PGS1, P25578); Phosphatidate cytidylyltransferase, mitochondrial (TAM41, P53230); Phosphatidylglycerophosphatase GEP4, mitochondrial (GEP4, P38812); Protein UPS1, mitochondrial (UPS1, Q05776); Mitochondrial distribution and morphology protein 34 (MDM34, P53083); Phosphatidate cytidylyltransferase (CDS1, P38221); Mitochondrial distribution and morphology protein 35 (MDM35, O60200); Maintenance of mitochondrial morphology protein 1 (MMM1, P41800); Mitochondrial distribution and morphology protein 10 (MDM10, P18409); Mitochondrial distribution and morphology protein 12 (MDM12, Q92328); Cardiolipin synthase (CMP-forming) (CRD1, Q07560); lipase Cldp1 (CENPK1137D_3078, N1P9W4); transacylase Taz1p (CENPK1137D_1833, N1NWI7)

Metabolites
(2E)-Hexadecenoyl-CoA; 1-MLCL(0:0/16:0/16:0/16:0); 1-palmitoylglycerol 3-phosphate; 2-MLCL(16:0/16:0/16:0/0:0); CDP-DG(14:1(9Z)/15:1(9Z)); CDP-DG(15:1(11Z)/22:0); CL(14:1(9Z)/15:1(9Z)/15:1(11Z)/22:0); Coenzyme A; Cytidine monophosphate; Cytidine triphosphate; Glycerol 3-phosphate; Glycerone phosphate; Hydrogen Ion; NADP; NADPH; PA(14:1(9Z)/15:1(9Z)); PG(16:0/16:0); PGP(16:0/16:0); Palmityl-CoA; Phosphate; Pyrophosphate; Water

References
PMID 8196651, PMID 7961476, PMID 15210723, PMID 7476212, PMID 8789261, PMID 9169874, PMID 11544256, PMID 8196765, PMID 24374639, PMID 7608137, PMID 1332308, PMID 8972579, PMID 8203164